A KEGG organism pathway
Organism: Cereibacter sphaeroides ATCC 17025 (Prokaryotes > Bacteria > Alphaproteobacteria > Cereibacter)
Genes are placed on KEGG's reference pathway by orthology. The organism may not use every step.

## Reaction sequence 1
Step 1: Phosphatidylethanolamine => Phosphatidyl-N-methylethanolamine. S-Adenosyl-L-methionine + Phosphatidylethanolamine <=> S-Adenosyl-L-homocysteine + Phosphatidyl-N-methylethanolamine (R02056, EC 2.1.1.17). Catalysed by phosphatidylethanolamine/phosphatidyl-N-methylethanolamine N-methyltransferase: Rsph17025_2440.
Step 2: Phosphatidyl-N-methylethanolamine => Phosphatidyl-N-dimethylethanolamine. S-Adenosyl-L-methionine + Phosphatidyl-N-methylethanolamine <=> S-Adenosyl-L-homocysteine + Phosphatidyl-N-dimethylethanolamine (R03424, EC 2.1.1.71). Catalysed by phosphatidylethanolamine/phosphatidyl-N-methylethanolamine N-methyltransferase: Rsph17025_2440.
Step 3: Phosphatidyl-N-dimethylethanolamine => Phosphatidylcholine. S-Adenosyl-L-methionine + Phosphatidyl-N-dimethylethanolamine <=> S-Adenosyl-L-homocysteine + Phosphatidylcholine (R01320, EC 2.1.1.71). Catalysed by phosphatidylethanolamine/phosphatidyl-N-methylethanolamine N-methyltransferase: Rsph17025_2440.

## Reaction sequence 2
Step 1: Phosphatidate => CDP-diacylglycerol. CTP + Phosphatidate <=> Diphosphate + CDP-diacylglycerol (R01799, EC 2.7.7.41). Catalysed by phosphatidate cytidylyltransferase: Rsph17025_2150.
Step 2: CDP-diacylglycerol => Phosphatidylserine. CDP-diacylglycerol + L-Serine <=> CMP + Phosphatidylserine (R01800, EC 2.7.8.8). Catalysed by CDP-diacylglycerol---serine O-phosphatidyltransferase: Rsph17025_2439.
Step 3: Phosphatidylserine => Phosphatidylethanolamine. Phosphatidylserine <=> Phosphatidylethanolamine + CO2 (R02055, EC 4.1.1.65). Catalysed by phosphatidylserine decarboxylase: Rsph17025_2438.

## Further reactions
* Phosphatidylcholine => Phosphatidate. Phosphatidylcholine + H2O <=> Phosphatidate + Choline (R01310, EC 3.1.4.4). Catalysed by phospholipase D1/2: Rsph17025_1702.
* 1,2-Diacyl-sn-glycerol => Diacylglycerylhomoserine. 1,2-Diacyl-sn-glycerol + S-Adenosyl-L-methionine <=> Diacylglycerylhomoserine + 5'-Methylthioadenosine (R09072). Catalysed by S-adenosylmethionine-diacylglycerol 3-amino-3-carboxypropyl transferase: Rsph17025_3617.
* Diacylglycerylhomoserine => Diacylglyceryl-N,N,N-trimethylhomoserine. Diacylglycerylhomoserine + 3 S-Adenosyl-L-methionine <=> Diacylglyceryl-N,N,N-trimethylhomoserine + 3 S-Adenosyl-L-homocysteine (R09073). Catalysed by S-adenosylmethionine-diacylgycerolhomoserine-N-methlytransferase: Rsph17025_3616.
* sn-Glycerol 3-phosphate <=> Glycerone phosphate. sn-Glycerol 3-phosphate + NAD+ <=> Glycerone phosphate + NADH + H+ (R00842, EC 1.1.1.94). Catalysed by glycerol-3-phosphate dehydrogenase (NAD(P)+): Rsph17025_2915.
* 1-Acyl-sn-glycerol 3-phosphate => Phosphatidate. Phosphatidate + CoA <=> 1-Acyl-sn-glycerol 3-phosphate + Acyl-CoA (R02241, EC 2.3.1.51). Catalysed by 1-acyl-sn-glycerol-3-phosphate acyltransferase: Rsph17025_2453.
* sn-Glycerol 3-phosphate <=> Glycerone phosphate. sn-Glycerol 3-phosphate + NADP+ <=> Glycerone phosphate + NADPH + H+ (R00844, EC 1.1.1.94). Catalysed by glycerol-3-phosphate dehydrogenase (NAD(P)+): Rsph17025_2915.
* sn-Glycerol 3-phosphate <=> Glycerone phosphate. sn-Glycerol 3-phosphate + FAD <=> Glycerone phosphate + FADH2 (R00848, EC 1.1.5.3). Catalysed by glycerol-3-phosphate dehydrogenase: Rsph17025_1208.
* sn-Glycerol 3-phosphate => 1-Acyl-sn-glycerol 3-phosphate. Acyl phosphate + sn-Glycerol 3-phosphate <=> 1-Acyl-sn-glycerol 3-phosphate + Orthophosphate (R12241, EC 2.3.1.275). Catalysed by acyl phosphate:glycerol-3-phosphate acyltransferase: Rsph17025_0221.
* Phosphatidylethanolamine => Phosphatidate. Phosphatidylethanolamine + H2O <=> Ethanolamine + Phosphatidate (R02051, EC 3.1.4.4). Catalysed by phospholipase D1/2: Rsph17025_1702.
* CDP-diacylglycerol => Phosphatidylglycerophosphate. CDP-diacylglycerol + sn-Glycerol 3-phosphate <=> CMP + Phosphatidylglycerophosphate (R01801, EC 2.7.8.5). Catalysed by CDP-diacylglycerol---glycerol-3-phosphate 3-phosphatidyltransferase: Rsph17025_2860.
* Phosphatidylglycerophosphate => Phosphatidylglycerol. Phosphatidylglycerophosphate + H2O <=> Phosphatidylglycerol + Orthophosphate (R02029, EC 3.1.3.27). Catalysed by phosphatidylglycerophosphatase A: Rsph17025_1483.
* Phosphatidylglycerol => Cardiolipin. Phosphatidylglycerol + Phosphatidylethanolamine <=> Cardiolipin + Ethanolamine (R11062, EC 2.7.8.-). Catalysed by cardiolipin synthase C: Rsph17025_2395.
* CDP-diacylglycerol => Phosphatidylcholine. CDP-diacylglycerol + Choline <=> CMP + Phosphatidylcholine (R05794, EC 2.7.8.24). Catalysed by phosphatidylcholine synthase: Rsph17025_0497.

## Other genes on the map
* Rsph17025_1563: alpha/beta hydrolase fold [K01048; EC 3.1.1.5]

This pathway is Glycerophospholipid metabolism - Cereibacter sphaeroides ATCC 17025.
KEGG pathway rsq00564
Class: Metabolism > Lipid metabolism

## Modules complete in this genome
* Phosphatidylcholine (PC) biosynthesis, PE => PC (M00091)
* Phosphatidylethanolamine (PE) biosynthesis, PA => PS => PE (M00093)
